iCTH736 (maranasgroup/iCTH669), a genome-scale metabolic model of an organism or community that the file does not name: subsystems with one or two reactions
The model file names no subsystems; reactions are grouped by the subsystem or pathway that their identifiers have in BiGG, VMH, KEGG or MetaCyc, so a group may be only a fragment of its pathway.

Anaplerotic Reactions
- 2 H plus e [extracellular space] + 2 Phosphate_c [cytosol] → H2O_c [cytosol] + H plus c [cytosol] + PPi_c [cytosol]. Inorganic diphosphatase, proton transporting (EC 3.6.1.1), encoded by CLO1313_RS04240_CDS_1 [CLO1313_RS04240].
- L Malate c + NADP_c → CO2_c + NADPH_c + Pyruvate_c in the cytosol. Malic enzyme (NADP) (EC 1.1.1.38, 1.1.1.39), encoded by CLO1313_RS09500_CDS_1 [CLO1313_RS09500].

Glycolysis / Gluconeogenesis;Alanine and aspartate metabolism
- H plus c + Pyruvate_c + TPP_c → 2 Hydroxyethyl ThPP c + CO2_c in the cytosol. Pyruvate dehydrogenase (acetyl-transferring) (EC 1.2.4.1, 2.2.1.6, 4.1.1.1), encoded by CLO1313_RS00530_CDS_1 [CLO1313_RS00530] or CLO1313_RS00535_CDS_1 [CLO1313_RS00535] or CLO1313_RS01575_CDS_1 [CLO1313_RS01575].

Aminosugars metabolism
- Chitobiose_c + H2O_c → 2 N Acetyl D glucosamine c in the cytosol. Beta-N-acetylhexosaminidase, cytosol (EC 3.2.1.52), encoded by CLO1313_RS09635_CDS_1 [CLO1313_RS09635].
- Acetyl CoA c + D Glucosamine phosphate c → N Acetyl D glucosamine 6 phosphate c + CoA_c + H plus c in the cytosol. N acetylglucosamine 6 phosphate synthase (EC 2.3.1.4), encoded by CLO1313_RS14490_CDS_1 [CLO1313_RS14490].

Glutamate metabolism;Nitrogen metabolism
- 2 Oxoglutarate c + L Glutamine c + H plus c + NADH_c → 2 L Glutamate c + NAD_c in the cytosol. Glutamate synthase (NADH) (EC 1.4.1.14), encoded by CLO1313_RS09345_CDS_1 [CLO1313_RS09345] or CLO1313_RS07420_CDS_1 [CLO1313_RS07420] or CLO1313_RS08370_CDS_1 [CLO1313_RS08370] or CLO1313_RS09335_CDS_1 [CLO1313_RS09335] or CLO1313_RS08490_CDS_1 [CLO1313_RS08490].

UREA CYCLE
- H2O_c + 2 H plus c + Urea_c → CO2_c + 2 NH3_c in the cytosol. Urease (EC 3.5.1.5), encoded by CLO1313_RS12615_CDS_1 [CLO1313_RS12615] and CLO1313_RS12620_CDS_1 [CLO1313_RS12620] and CLO1313_RS12625_CDS_1 [CLO1313_RS12625] and CLO1313_RS12595_CDS_1 [CLO1313_RS12595] and CLO1313_RS12600_CDS_1 [CLO1313_RS12600] and CLO1313_RS12605_CDS_1 [CLO1313_RS12605] and CLO1313_RS12610_CDS_1 [CLO1313_RS12610] and CLO1313_RS12615_CDS_1 [CLO1313_RS12615].

Nitrite metabolism
- H2O_c + NAD_c + NH3_c ⇌ 2 H plus c + Hydroxylamine_c + NADH_c in the cytosol. Hydroxylamine reductase (EC 1.7.1.10, 1.7.99.1), encoded by CLO1313_RS11135_CDS_1 [CLO1313_RS11135].

Glutathione metabolism
- 5 Oxoproline c + ATP_c + 2 H2O_c ⇌ ADP_c + L Glutamate c + H plus c + Phosphate_c in the cytosol. 5-Oxoproline amidohydrolase (ATP-hydrolysing) (ir) (EC 3.5.2.9, 2.3.2.4, 4.3.2.6), no gene assigned.

TCA cycle
- ATP_c + CO2_c + H2O_c + Pyruvate_c → ADP_c + 2 H plus c + Oxaloacetate_c + Phosphate_c in the cytosol. Pyruvate carboxylase (EC 6.4.1.1), encoded by CLO1313_RS07685_CDS_1 [CLO1313_RS07685] or CLO1313_RS08660_CDS_1 [CLO1313_RS08660] or CLO1313_RS08665_CDS_1 [CLO1313_RS08665].

Alanine, aspartate and glutamate metabolism
- L Alanine c + Glyoxalate_c ⇌ Glycine_c + Pyruvate_c in the cytosol. Alanine glyoxylate aminotransferase (EC 2.6.1.44), encoded by CLO1313_RS09935_CDS_1 [CLO1313_RS09935].

Nucleotide Metabolism
- ATP_c + NH3_c + UTP_c → ADP_c + CTP_c + 2 H plus c + Phosphate_c in the cytosol. CTP synthase  NH3 (EC 6.3.4.2), encoded by CLO1313_RS13185_CDS_1 [CLO1313_RS13185].

Thiamine metabolism
- ATP_c + Thiamin_c → AMP_c + H plus c + TPP_c in the cytosol. Thiamine diphosphokinase (EC 2.7.6.2), encoded by CLO1313_RS08385_CDS_1 [CLO1313_RS08385].
- ATP_c + TPP_c → ADP_c + Thiamin triphosphate c in the cytosol. Thiamine diphosphate kinase (EC 2.7.4.15, 2.7.6.2), encoded by CLO1313_RS08385_CDS_1 [CLO1313_RS08385].

Glyoxylate Metabolism
- Glycolate_c + NAD_c ⇌ Glyoxalate_c + H plus c + NADH_c in the cytosol. Glycolate dehydrogenase (NAD) (EC 1.1.1.26, 1.1.1.29), encoded by CLO1313_RS09880_CDS_1 [CLO1313_RS09880].

superpathway of L-methionine biosynthesis (by sulfhydrylation)
- 3 H plus c + 3 NADPH_c + Sulfite_c → 3 H2O_c + H2S_c + 3 NADP_c in the cytosol. hydrogen-sulfide:NADP+ oxidoreductase (EC 1.8.1.2), encoded by CLO1313_RS13285_CDS_1 [CLO1313_RS13285] or CLO1313_RS13290_CDS_1 [CLO1313_RS13290] or CLO1313_RS13385_CDS_1 [CLO1313_RS13385].

Sulfur metabolism
- 6 Reducedferredoxin_c + 6 H plus c + Sulfite_c → 6 Oxidizedferredoxin_c + 3 H2O_c + H2S_c in the cytosol. Sulfite reductase (ferredoxin) (EC 1.8.7.1), encoded by CLO1313_RS00655_CDS_1 [CLO1313_RS00655] or CLO1313_RS00660_CDS_1 [CLO1313_RS00660].

Biosynthesis of 12-, 14- and 16-membered macrolides
- 12 H plus c + 6 D methylmalonyl CoA c + 6 NADPH_c + Propionyl CoA c → 6doer + 6 CO2_c + 7 CoA_c + H2O_c + 6 NADP_c in the cytosol. propanoyl-CoA:(2S)-methylmalonyl-CoA malonyltransferase (cyclizing); (EC 2.3.1.94), encoded by CLO1313_RS10625_CDS_1 [CLO1313_RS10625].

Cellulose Metabolism
- CELB_c + Phosphate_c → Glucose 1 phosphate c + D Glucose c in the cytosol. Cellobiose phosphorylase (EC 2.4.1.20), encoded by CLO1313_RS09885_CDS_1 [CLO1313_RS09885].

Methionine and cysteine metabolism
- H2O_c + O Succinyl L homoserine c → 2 Oxobutyrate c + H plus c + NH3_c + Succinate_c in the cytosol. O-Succinyl-L-homoserine succinate-lyase (deaminating;2-oxobutanoate-forming) (EC 2.5.1.48), encoded by CLO1313_RS11800_CDS_1 [CLO1313_RS11800] or CLO1313_RS01965_CDS_1 [CLO1313_RS01965].

N-Glycan biosynthesis
- Dolichyl phosphate c + GDP mannose c + H plus c → Dolichyl phosphate D mannose c + GDP_c in the cytosol. Dolichyl-phosphate beta-D-mannosyltransferase (EC 2.4.1.83), encoded by CLO1313_RS03325_CDS_1 [CLO1313_RS03325] or CLO1313_RS03340_CDS_1 [CLO1313_RS03340] or CLO1313_RS03350_CDS_1 [CLO1313_RS03350].

Methylglyoxal Metabolism
- Glycerone phosphate c → 2 Oxopropanal c + Phosphate_c in the cytosol. Methylglyoxal synthase (EC 4.2.3.3), encoded by CLO1313_RS10830_CDS_1 [CLO1313_RS10830].

Biotin metabolism
- ATP_c + BIOT_c → Biotinyl 5 AMP c + PPi_c in the cytosol. Biotin acetyl CoA carboxylase ligase (EC 6.2.1.11, 6.3.4.9, 6.3.4.10, 6.3.4.11, 6.3.4.15), encoded by CLO1313_RS00890_CDS_1 [CLO1313_RS00890].

Zeatin biosynthesis
- DMAPP_c + tRNA_c ⇌ 6ipadtrna + PPi_c in the cytosol. delta2-isopentenyl-diphosphate:tRNA isopentenyltransferase (EC 2.5.1.75), encoded by CLO1313_RS07320_CDS_1 [CLO1313_RS07320].

Fatty acid activation
- ATP_c + CoA_c + Palmitate_c → AMP_c + H plus c + Palmitoyl CoA c + PPi_c in the cytosol. Fatty acid  CoA ligase  hexadecanoate (EC 6.2.1.3), encoded by CLO1313_RS05220_CDS_1 [CLO1313_RS05220].

Pentose and glucuronate interconversions
- 2 keto 3 deoxygluconate c + NAD_c ⇌ 2 5 Diketo 3 deoxy D gluconate c + H plus c + NADH_c in the cytosol. 2-Dehydro-3-deoxy-D-gluconate:NAD+ 5-oxidoreductase (EC 1.1.1.125, 1.1.1.127), encoded by CLO1313_RS04200_CDS_1 [CLO1313_RS04200].
- H plus c + NADH_c + D Lyxulose c → NAD_c + Xylitol_c in the cytosol. Xylitol dehydrogenase  D xyulose forming (EC 1.1.1.9, 1.1.1.14), encoded by CLO1313_RS00395_CDS_1 [CLO1313_RS00395].

Glycine, serine and threonine metabolism;Lysine biosynthesis
- L Aspartate4 semialdehyde c + H plus c + NADPH_c → L Homoserine c + NADP_c in the cytosol. Homoserine dehydrogenase (EC 1.1.1.3), encoded by CLO1313_RS09815_CDS_1 [CLO1313_RS09815] or CLO1313_RS04475_CDS_1 [CLO1313_RS04475].

Murein Biosynthesis
- N Acetyl D mannosamine c + H2O_c + Phosphoenolpyruvate_c → Neu5Ac_c + Phosphate_c in the cytosol. N-Acetylneuraminate pyruvate-lyase (EC 2.5.1.56), encoded by CLO1313_RS14750_CDS_1 [CLO1313_RS14750] or CLO1313_RS01170_CDS_1 [CLO1313_RS01170].

Pyrimidine Biosynthesis
- S Dihydroorotate c + NAD_c → H plus c + NADH_c + Orotate_c in the cytosol. Dihydoorotic acid dehydrogenase (EC 1.3.98.1), encoded by CLO1313_RS06450_CDS_1 [CLO1313_RS06450] and CLO1313_RS06445_CDS_1 [CLO1313_RS06445].

Glyoxylate and dicarboxylate metabolism
- 3 Hydroxybutanoyl CoA c + NADP_c ⇌ Acetoacetyl CoA c + 2 H plus c + NADPH_c in the cytosol. (R)-3-Hydroxybutanoyl-CoA:NADP+ oxidoreductase (EC 1.1.1.36), encoded by CLO1313_RS06515_CDS_1 [CLO1313_RS06515].

Urea cycle and metabolism of amino groups
- GABA_c + L Histidine c → H2O_c + Homocarnosine_c in the cytosol. Alpha-Aminobutyryl histidine hydrolase (EC 3.4.13.3), encoded by CLO1313_RS03625_CDS_1 [CLO1313_RS03625].

Energy Metabolism
- H plus c + NAD_c + 2 Rubredoxin reduced ⇌ NADH_c + 2 Rubredoxin oxidized in the cytosol. Rubredoxin oxidoreductase (EC 1.18.1.1, 1.18.1.3, 1.18.1.4), encoded by CLO1313_RS10295_CDS_1 [CLO1313_RS10295].
- 2 Reducedferredoxin_c + H plus c + NADH_c + 2 NADP_c ⇌ 2 Oxidizedferredoxin_c + NAD_c + 2 NADPH_c in the cytosol. Ferredoxin : nadp reductase (NFN) (EC 1.18.1.-), encoded by GenBank_oxidoreductase_FAD/NADP__binding_domain_protein.

Oxidative Phosphorylation
- ATP_c [cytosol] + Ca2 plus e [extracellular space] + H2O_c [cytosol] → ADP_c [cytosol] + Ca2 plus c [cytosol] + H plus c [cytosol] + Phosphate_c [cytosol]. Calcium transport via ABC system (EC 3.6.3, 3.6.3.8), encoded by CLO1313_RS09225_CDS_1 [CLO1313_RS09225] or CLO1313_RS02620_CDS_1 [CLO1313_RS02620].
- H plus c + NADPH_c + Oxidized thioredoxin → NADP_c + Reduced thioredoxin in the cytosol. Thioredoxin reductase (NADPH) (EC 1.8.1.9), encoded by CLO1313_RS13290_CDS_1 [CLO1313_RS13290] or CLO1313_RS13385_CDS_1 [CLO1313_RS13385] or CLO1313_RS13285_CDS_1 [CLO1313_RS13285].

Cholesterol metabolism
- Farnesyldiphosphate_c + Isopentenyl diphosphate c ⇌ Geranylgeranyl diphosphate c + 2 H plus c + PPi_c in the cytosol. Farnesyltranstransferase (EC 2.5.1.29), encoded by CLO1313_RS07040_CDS_1 [CLO1313_RS07040].

L-lysine biosynthesis I
- L Aspartate4 semialdehyde c + Pyruvate_c → Dihydrodipicolinate_c + 2 H2O_c + H plus c in the cytosol. L-Aspartate-4-semialdehyde hydro-lyase (adding pyruvate and cyclizing) (EC 4.2.1.52, 4.3.3.7), encoded by CLO1313_RS06370_CDS_1 [CLO1313_RS06370].

Cysteine and methionine metabolism
- 3 Sulfinoalanine c + 2 Oxoglutarate c ⇌ 3 Sulfinopyruvate c + L Glutamate c in the cytosol. 3-sulfino-alanine transaminase (EC 2.6.1.1), encoded by CLO1313_RS07420_CDS_1 [CLO1313_RS07420] or CLO1313_RS09395_CDS_1 [CLO1313_RS09395] or CLO1313_RS01930_CDS_1 [CLO1313_RS01930] or CLO1313_RS08370_CDS_1 [CLO1313_RS08370].
- 2 L Cysteine c + NAD_c ⇌ L Cystine c + H plus c + NADH_c in the cytosol. CYSOR (EC 1.8.1.6), no gene assigned.

Tryptophan metabolism
- H2O_c + Indoleacetaldehyde_c + NAD_c ⇌ 2 H plus c + Indoleacetate_c + NADH_c in the cytosol. Aldehyde dehydrogenase  indole 3 acetaldehyde  NAD (EC 1.2.1.3), encoded by CLO1313_RS14795_CDS_1 [CLO1313_RS14795].
- 5 Hydroxyindoleacetaldehyde c + H2O_c + NAD_c ⇌ 5 Hydroxyindoleacetate c + 2 H plus c + NADH_c in the cytosol. 5-Hydroxyindoleacetaldehyde:NAD+ oxidoreductase (EC 1.2.1.3), encoded by CLO1313_RS14795_CDS_1 [CLO1313_RS14795].

Urea cycle/amino group metabolism
- S Adenosylmethioninamine c + Spermidine_c ⇌ 5 Methylthioadenosine c + H plus c + Spermine_c in the cytosol. Spermine synthase (EC 2.5.1.16, 2.5.1.22), encoded by CLO1313_RS07720_CDS_1 [CLO1313_RS07720].

Carbohydrate Metabolism
- ALCTT_c + H plus c → CO2_c + ACTN in the cytosol. Acetolactate decarboxylase (EC 4.1.1.5), no gene assigned.

Cofactor and Prosthetic Group Biosynthesis, Pantothenate and CoA Biosynthesis
- ATP_c + Phosphopantetheine_c → Dephospho CoA c + PPi_c in the cytosol. ATP:pantetheine-4'-phosphate adenylyltransferase (EC 2.7.7.3), encoded by CLO1313_RS05015_CDS_1 [CLO1313_RS05015].

Penicillin and cephalosporin biosynthesis
- Cephalosporin C + H2O_c → Acetate_c + Deacetylcephalosporin C + H plus c in the cytosol. Cephalosporin-C acetylhdrolase (EC 3.1.1.41), encoded by CLO1313_RS03130_CDS_1 [CLO1313_RS03130].
- CoA_c + Cephalosporin C ⇌ Acetyl CoA c + Deacetylcephalosporin C in the cytosol. acetyl-CoA:deacetylcephalosporin-C O-acetyltransferase (EC 2.3.1.175), no gene assigned.

Porphyrin and chlorophyll metabolism
- Hydroxymethylbilane_c → H2O_c + UroporphyrinogenIII_c in the cytosol. Uroporphyrinogen III synthase (EC 4.2.1.75), encoded by CLO1313_RS00590_CDS_1 [CLO1313_RS00590].
- ATP_c + CobIyrinate diamide c + H plus c → Adenosyl cobyrinate diamide c + Triphosphate_c in the cytosol. Cob(I)yrinic acid a,c-diamide adenosyltransferase (EC 2.5.1.17), encoded by CLO1313_RS06355_CDS_1 [CLO1313_RS06355].

Energy Production and Conversion
- CTP_c + D Tagatose 6 phosphate c → CDP_c + H plus c + D Tagatose 1 6 biphosphate c in the cytosol. Phosphofructokinase (tagatose, CTP) (EC 2.7.1.11), encoded by CLO1313_RS05090_CDS_1 [CLO1313_RS05090] or CLO1313_RS09485_CDS_1 [CLO1313_RS09485].

Lysine degradation
- 4 Trimethylammoniobutanal c + H2O_c + NAD_c → gamma butyrobetaine c + 2 H plus c + NADH_c in the cytosol. 4-Trimethylammoniobutanal:NAD+ 1-oxidoreductase (EC 1.2.1.3, 1.2.1.47), encoded by CLO1313_RS14795_CDS_1 [CLO1313_RS14795].

Sphingolipid metabolism
- LacCer + H2O_c ⇌ Glucocerebroside + Galactose_c in the cytosol. beta-D-Galactosyl-1,4-beta-D-glucosylceramide galactohydrolase (EC 3.2.1.23), encoded by CLO1313_RS14535_CDS_1 [CLO1313_RS14535].

Purine metabolism (De novo)
- ATP_c + Glycine_c + 5 Phosphoribosylamine c → ADP_c + GAR_c + H plus c + Phosphate_c in the cytosol. Phosphoribosylamine---glycine ligase (EC 6.3.4.13), encoded by CLO1313_RS05165_CDS_1 [CLO1313_RS05165].

CoA Biosynthesis
- 4 phosphopantothenate c + ATP_c + L Cysteine c → R 4 Phosphopantothenoyl L cysteine c + AMP_c + 2 H plus c + PPi_c in the cytosol. 4'-Phosphopantothenate:L-cysteine ligase (EC 6.3.2.5), encoded by CLO1313_RS04825_CDS_1 [CLO1313_RS04825].

Tetrahydrobiopterin
- 7 8 Dihydroneopterin 3 triphosphate c → 6 Pyruvoyltetrahydropterin c + Triphosphate_c in the cytosol. 6-pyruvoyltetrahydropterin synthase (EC 4.2.3.12), encoded by CLO1313_RS03385_CDS_1 [CLO1313_RS03385].

gallate degradation II
- 4-Carboxy-4-hydroxy-2-oxoadipate ⇌ 4-Carboxy-2-hydroxy-cis,cis-muconate + H2O_c in the cytosol. Placeholder (EC 4.2.1.-), encoded by CLO1313_RS15230_CDS_1 [CLO1313_RS15230] or CLO1313_RS01215_CDS_1 [CLO1313_RS01215] or CLO1313_RS14765_CDS_1 [CLO1313_RS14765].

Riboflavin metabolism
- 4 1 D Ribitylamino 5 aminouracil c + 3 4 dihydroxy 2 butanone4 phosphate c → 6 7 Dimethyl 8 1 D ribityllumazine c + 2 H2O_c + Phosphate_c in the cytosol. 6,7-Dimethyl-8-(1-D-ribityl)lumazine:6,7-dimethyl-8-(1-D-ribityl) lumazine 2,3-butanediyltransferase (EC 2.5.1.78), encoded by CLO1313_RS10770_CDS_1 [CLO1313_RS10770].

lactose degradation II
- 3-Ketolactose + H2O_c ⇌ 3-Keto-beta-D-galactose + D Glucose c in the cytosol. 3-Ketolactose galactohydrolase (EC 3.2.1.23), encoded by CLO1313_RS14535_CDS_1 [CLO1313_RS14535].

Tyrosine metabolism
- 3 4 Dihydroxyphenylethyleneglycol c + NAD_c ⇌ 3 4 Dihydroxymandelaldehyde c + H plus c + NADH_c in the cytosol. 3,4-Dihydroxyphenylethyleneglycol NAD+ oxidoreductase (EC 1.1.1.1), encoded by CLO1313_RS09095_CDS_1 [CLO1313_RS09095].

Cyanoamino acid metabolism
- Cyanoglycoside + H2O_c → Cyanohydrin + D Glucose c in the cytosol. Cyanoglycoside glucohydrolase (EC 3.2.1.21), encoded by CLO1313_RS05115_CDS_1 [CLO1313_RS05115] or CLO1313_RS10225_CDS_1 [CLO1313_RS10225] or CLO1313_RS04225_CDS_1 [CLO1313_RS04225].

Stilbene, coumarine and lignin biosynthesis
- beta D Glucosyl 2 coumarinate c + H2O_c ⇌ 2 Coumarinate c + D Glucose c in the cytosol. Beta-D-Glucosyl-2-coumarinate glucohydrolase (EC 3.2.1.21), encoded by CLO1313_RS05115_CDS_1 [CLO1313_RS05115] or CLO1313_RS10225_CDS_1 [CLO1313_RS10225] or CLO1313_RS04225_CDS_1 [CLO1313_RS04225].

Benzoate degradation
- Parapyruvate ⇌ 4-Methylene-2-oxoglutarate + H2O_c in the cytosol. R05078 (EC 4.2.1.-), encoded by CLO1313_RS15230_CDS_1 [CLO1313_RS15230] or CLO1313_RS01215_CDS_1 [CLO1313_RS01215] or CLO1313_RS14765_CDS_1 [CLO1313_RS14765].
- 6-Carboxyhex-2-enoyl-CoA + H2O_c ⇌ 3 Hydroxypimelyl CoA c in the cytosol. Enoyl CoA hydratase bacterial (EC 4.2.1.-), encoded by CLO1313_RS15230_CDS_1 [CLO1313_RS15230] or CLO1313_RS01215_CDS_1 [CLO1313_RS01215] or CLO1313_RS14765_CDS_1 [CLO1313_RS14765].

Respiration
- 16 ATP_c + 8 Reducedferredoxin_c + 16 H2O_c + N2_c → 16 ADP_c + 8 Oxidizedferredoxin_c + H2_c + 6 H plus c + 2 NH3_c + 16 Phosphate_c in the cytosol. reduced ferredoxin:dinitrogen oxidoreductase (ATP-hydrolysing) (EC 1.18.6.1), encoded by CLO1313_RS11830_CDS_1 [CLO1313_RS11830] or CLO1313_RS11870_CDS_1 [CLO1313_RS11870] or CLO1313_RS11835_CDS_1 [CLO1313_RS11835].

Aminobenzoate degradation
- 4-Sulfolactone + H2O_c ⇌ Maleylacetate + H plus c + Sulfite_c in the cytosol. 4-sulfomuconolactone sulfohydrolase (EC 3.1.1.-, 3.1.1.92), encoded by CLO1313_RS05460_CDS_1 [CLO1313_RS05460].
- ATP_c + CoA_c + Cyclopropanecarboxylate_c → ADP_c + Cyclopropanecarboxyl CoA c + Phosphate_c in the cytosol. cyclopropanecarboxylate:CoA ligase (EC 6.2.1.-), encoded by CLO1313_RS10635_CDS_1 [CLO1313_RS10635] or CLO1313_RS10090_CDS_1 [CLO1313_RS10090] or CLO1313_RS03505_CDS_1 [CLO1313_RS03505] or CLO1313_RS13085_CDS_1 [CLO1313_RS13085].

Cofactor biosynthesis: Vitamin B6
- NAD_c + 4 Phosphonooxy threonine c ⇌ 2 Amino 3 oxo 4 phosphonooxybutyrate c + H plus c + NADH_c in the cytosol. 4-hydroxythreonine-4-phosphate dehydrogenase (EC 1.1.1.262), encoded by CLO1313_RS06545_CDS_1 [CLO1313_RS06545].

Vitamins and Cofactor Biosynthesis
- Adenosylcobyric acid c + R 1 Aminopropan 2 yl phosphate c + ATP_c → Adenosyl cobinamide phosphate c + ADP_c + H plus c + Phosphate_c in the cytosol. Adenosylcobinamide-phosphate synthase (EC 6.3.1.10), encoded by CLO1313_RS03630_CDS_1 [CLO1313_RS03630].
- Adenosylcobyric acid c + 1 Aminopropan 2 ol c + ATP_c → Adenosyl cobinamide c + ADP_c + H plus c + Phosphate_c in the cytosol. Adenosylcobinamide-phosphate synthase (EC 6.3.1.10), encoded by CLO1313_RS03630_CDS_1 [CLO1313_RS03630].

Vitamin B12 metabolism
- Adenosyl cobinamide c + GTP_c → Adenosyl cobinamide phosphate c + GDP_c + H plus c in the cytosol. adenosylcobinamide kinase (EC 2.7.1.156), encoded by CLO1313_RS03635_CDS_1 [CLO1313_RS03635].

Phenylpropanoid biosynthesis
- 5 Hydroxyferuloyl CoA c + S Adenosyl L methionine c ⇌ S Adenosyl homocysteine c + H plus c + Sinapoyl CoA c in the cytosol. S-adenosyl-L-methionine:caffeoyl-CoA 3-O-methyltransferase (EC 2.1.1.104), encoded by CLO1313_RS06135_CDS_1 [CLO1313_RS06135].

Tropane, piperidine and pyridine alkaloid biosynthesis
- Methyl ecgonine c + H2O_c → Ecgonine_c + Methanol_c in the cytosol. Ecgonine methyl esterase (EC 3.1.1.-), encoded by CLO1313_RS05460_CDS_1 [CLO1313_RS05460].
- ATP_c + CoA_c + Pseudoecgonine_c → AMP_c + H plus c + cpd09201_c + PPi_c in the cytosol. Pseudoecgonyl-CoA synthase (EC 6.2.1.-), encoded by CLO1313_RS10635_CDS_1 [CLO1313_RS10635] or CLO1313_RS10090_CDS_1 [CLO1313_RS10090] or CLO1313_RS03505_CDS_1 [CLO1313_RS03505] or CLO1313_RS13085_CDS_1 [CLO1313_RS13085].

Bisphenol degradation
- 1,2-Bis(4-hydroxyphenyl)-2-propanol ⇌ 4,4'-Dihydroxy-alpha-methylstilbene + H2O_c in the cytosol. 1,2-bis(4-hydroxyphenyl)-2-proponol reductase (EC 4.2.1.-), encoded by CLO1313_RS15230_CDS_1 [CLO1313_RS15230] or CLO1313_RS01215_CDS_1 [CLO1313_RS01215] or CLO1313_RS14765_CDS_1 [CLO1313_RS14765].
- 4hp4hob + H2O_c ⇌ 4 Hydroxybenzoate c + H plus c + Quinol_c in the cytosol. 4-hydroxyphenyl-4-hydroxybenzoate hydrolase (EC 3.1.1.-), encoded by CLO1313_RS05460_CDS_1 [CLO1313_RS05460].

Caprolactam degradation
- ATP_c + CoA_c + Adipate → AMP_c + Adipyl-CoA + PPi_c in the cytosol. Adipate-CoA ligase (EC 6.2.1.-), encoded by CLO1313_RS10635_CDS_1 [CLO1313_RS10635] or CLO1313_RS10090_CDS_1 [CLO1313_RS10090] or CLO1313_RS03505_CDS_1 [CLO1313_RS03505] or CLO1313_RS13085_CDS_1 [CLO1313_RS13085].

Cofactor biosynthesis: Thiamine (B1)
- cpd28253_c + ATP_c → cpd22312_c + PPi_c in the cytosol. ThiS adenylyltransferase sulfur carrier protein (EC 2.7.7.73), encoded by CLO1313_RS08215_CDS_1 [CLO1313_RS08215] or CLO1313_RS00645_CDS_1 [CLO1313_RS00645].
- -Cys- + L Cysteine c → L Alanine c + 3-disulfanylalanine residue in the cytosol. Cysteine desulfurase (EC 2.8.1.7), encoded by CLO1313_RS07595_CDS_1 [CLO1313_RS07595] or CLO1313_RS05835_CDS_1 [CLO1313_RS05835].

Lipopolysaccharide Biosynthesis / Recycling
- NAD_c + UDPglucuronate_c → CO2_c + NADH_c + UDP 4 keto pyranose c in the cytosol. UDP-glucuronate C-4'' decarboxylase (EC 1.1.1.305), no gene assigned.
- L Glutamate c + UDP 4 keto pyranose c → 2 Oxoglutarate c + uridine 5 diphospho c in the cytosol. UDP-4''-ketopentose:UDP-4-amino-4-deoxy-L-arabinose aminotransferase (EC 2.6.1.87), encoded by CLO1313_RS14710_CDS_1 [CLO1313_RS14710].

Fatty acid synthesis
- 3 Oxostearoyl CoA c + H plus c + NADPH_c → 3 Hydroxystearoyl CoA c + NADP_c in the cytosol. very-long-chain 3-oxoacyl-CoA reductase (EC 1.1.1.330, 1.1.1.211, 1.1.1.-), encoded by CLO1313_RS06515_CDS_1 [CLO1313_RS06515] or CLO1313_RS11540_CDS_1 [CLO1313_RS11540].

Geraniol degradation
- (2E)-5-Methylhexa-2,4-dienoyl-CoA + H2O_c ⇌ 3-Hydroxy-5-methylhex-4-enoyl-CoA in the cytosol. 3-hydroxy-5-methylhex-4-enoyl-CoA hydro-lyase (EC 4.2.1.17), encoded by CLO1313_RS11745_CDS_1 [CLO1313_RS11745].

ribose phosphorylation
- Ribose_c ⇌ beta-D-Ribofuranose in the cytosol. D-ribose pyranase (EC 5.4.9.62), encoded by CLO1313_RS09235_CDS_1 [CLO1313_RS09235].

Methanogenesis
- CoM_c + Methanol_c ⇌ H2O_c + Methyl CoM c in the cytosol. methanol:coenzyme M methyltransferase (EC 2.1.1.90, 2.1.1.-), encoded by CLO1313_RS01895_CDS_1 [CLO1313_RS01895].
- CoM_c + CH33N_c ⇌ CH32NH_c + Methyl CoM c in the cytosol. trimethylamine:coenzyme M methyltransferase (EC 2.1.1.-), encoded by CLO1313_RS01895_CDS_1 [CLO1313_RS01895] or CLO1313_RS01890_CDS_1 [CLO1313_RS01890] or CLO1313_RS01885_CDS_1 [CLO1313_RS01885].

Methane metabolism
- H4MPT_c + L Serine c ⇌ Glycine_c + H2O_c + 5 10 Methylenetetrahydromethanopterin c in the cytosol. 5,10-methylenetetrahydromethanopterin:glycine hydroxymethyltransferase (EC 2.1.2.1), encoded by CLO1313_RS05865_CDS_1 [CLO1313_RS05865].

Hydrogen production
- H2_c + NADP_c ⇌ H plus c + NADPH_c in the cytosol. Bidirectional [NiFe] Hydrogenase (Fe-H2) (EC 1.12.1.3), encoded by (GenBank_NADH__quinone_oxidoreductase,_E_subunit and GenBank_ferredoxin and GenBank_NADH_dehydrogenase_quinone and GenBank_hydrogenase,_Fe__only) or (CLO1313_RS07925_CDS_1 [CLO1313_RS07925] and CLO1313_RS11095_CDS_1 [CLO1313_RS11095] and CLO1313_RS12830_CDS_1 [CLO1313_RS12830] and CLO1313_RS12830_CDS_1 [CLO1313_RS12830] and CLO1313_RS02840_CDS_1 [CLO1313_RS02840]).

iron reduction and absorption
- 2 Iron (Fe3+) + NADH_c → 2 Fe2 plus c + H plus c + NAD_c in the cytosol. Fe2+:NAD+ oxidoreductase; (EC 1.16.1.7), no gene assigned.

Nucleotide sugar metabolism
- ADP_c + ribose 5 phosphate c → ADPribose_c + Phosphate_c in the cytosol. ADP:D-ribose-5-phosphate adenylyltransferase (EC 2.7.7.35), no gene assigned.

Aromatic Compounds Degradation, Phenylacetyl CoA Catabolom
- H plus c + Phenylpyruvate_c → CO2_c + alpha Tolualdehyde c in the cytosol. Phenylpyruvate decarboxylase (EC 4.1.1.43, 4.1.1.-), no gene assigned.

Starch and sucrose metabolism
- D glucose 6 phosphate c + UDP glucose c → Trehalose 6 phosphate c + UDP_c in the cytosol. UDP-glucose + D-Glucose 6-phosphate => UDP + Trehalose 6-phosphate (EC 2.4.1.15), no gene assigned.

Biosynthesis of unsaturated fatty acids
- H plus c + Malonyl CoA c + Palmitoyl CoA c → 3 Oxostearoyl CoA c + CO2_c + CoA_c in the cytosol. 3-oxoacyl-CoA synthase (18:0) (EC 2.3.1.-, 2.3.1.199), encoded by GenBank_transferase_hexapeptide_repeat_containing_protein.

Cell Wall/Membrane/Envelope Metabolism
- ATP_c + 0.001 1 2 Diacyl sn glycerol c → ADP_c + 0.001 cpd11422_c in the cytosol. DAG Kinase (EC 2.7.1.107), no gene assigned.

Teichoic acid biosynthesis
- CTP_c + Glycerol 3 phosphate c → CDPglycerol_c + PPi_c in the cytosol. Glycerol-3-phosphate cytidylyltransferase (EC 2.7.7.39), no gene assigned.

Biomass and maintenance functions
- ATP_c + H2O_c → ADP_c + H plus c + Phosphate_c in the cytosol. ATP maintenance requirement (EC 3.6.1.15, 3.6.1.3, 3.6.1.5), no gene assigned.

(aminomethyl)phosphonate degradation
- H plus c [cytosol] + Na plus e [extracellular space] + 2 Phosphate_c [cytosol] → H2O_c [cytosol] + Na plus c [cytosol] + PPi_c [cytosol]. Inorganic diphosphatase (sodium translocating) (EC 3.6.1.1), encoded by CLO1313_RS04240_CDS_1 [CLO1313_RS04240].

sedoheptulose bisphosphate bypass
- PPi_c + Sedoheptulose7 phosphate c → H plus c + Phosphate_c + Sedoheptulose 1 7 bisphosphate c in the cytosol. Phosphofructokinase (s7p), encoded by CLO1313_RS05090_CDS_1 [CLO1313_RS05090].

Transport of unknown mechanism
- H plus e [extracellular space] + Phosphate_e [extracellular space] → H plus c [cytosol] + Phosphate_c [cytosol]. inorganic phosphate transporter, encoded by CLO1313_RS02825_CDS_1 [CLO1313_RS02825].

Alternate Carbon and Nitrogen source, D Amino acids Metabolism
- D Methionine c ⇌ L Methionine c in the cytosol. methionine racemase (EC 5.1.1.2), no gene assigned.

Redox Metabolism
- formaldehyde + NAD_c + H2O_c → Formate_c + NADH_c + 2 H plus c in the cytosol. Aldehyde dehydrogenase formaldehyde NAD (EC 1.2.1.46), encoded by GenBank_Aldehyde_Dehydrogenase.